M_tuberculosis_iNJ661m (ankueken/network_reduction_by_balanced_complexes): Valine, leucine, and isoleucine metabolism
Organism: an organism or community that the file does not name
19 reactions.
The model file names no subsystems; reactions are grouped by the subsystem or pathway that their identifiers have in BiGG, VMH, KEGG or MetaCyc, so a group may be only a fragment of its pathway.

reaction | equation | compartment | EC | gene rule | PMID
ACHBS: 2-aceto-2-hydroxybutanoate synthase | 2-Oxobutanoate + H+ + Pyruvate → (S)-2-Aceto-2-hydroxybutanoate + CO2 | cytosol | 2.2.1.6 | - | -
ACLS: Acetolactate synthase | H+ + 2 Pyruvate → alac_S + CO2 | cytosol | 2.2.1.6 | - | -
DHAD1: Dihydroxy-acid dehydratase (2,3-dihydroxy-3-methylbutanoate) | (R)-2,3-Dihydroxy-3-methylbutanoate → 3-Methyl-2-oxobutanoate + H2O | cytosol | 4.2.1.9 | - | -
IPPS: 2-isopropylmalate synthase | 3-Methyl-2-oxobutanoate + Acetyl-CoA + H2O → 3-Carboxy-3-hydroxy-4-methylpentanoate + Coenzyme A + H+ | cytosol | 2.3.3.13 | - | -
IPPMIb_b: 2-isopropylmalate hydratase | 3-Carboxy-3-hydroxy-4-methylpentanoate → 2-Isopropylmaleate + H2O | cytosol | 4.2.1.33 | - | -
IPPMIb_f: 2-isopropylmalate hydratase | 2-Isopropylmaleate + H2O → 3-Carboxy-3-hydroxy-4-methylpentanoate | cytosol | 4.2.1.33 | - | -
IPPMIa_b: 3-isopropylmalate dehydratase | 2-Isopropylmaleate + H2O → 3-Carboxy-2-hydroxy-4-methylpentanoate | cytosol | 4.2.1.33 | - | -
IPMD: 3-isopropylmalate dehydrogenase | 3-Carboxy-2-hydroxy-4-methylpentanoate + Nicotinamide adenine dinucleotide → 3-Carboxy-4-methyl-2-oxopentanoate + H+ + Nicotinamide adenine dinucleotide - reduced | cytosol | 1.1.1.85 | - | -
OMCDC: 2-Oxo-4-methyl-3-carboxypentanoate decarboxylation | 3-Carboxy-4-methyl-2-oxopentanoate + H+ → 4-Methyl-2-oxopentanoate + CO2 | cytosol | 1.1.1.85 | - | -
LEUTA_b: Leucine transaminase | 4-Methyl-2-oxopentanoate + L-Glutamate → 2-Oxoglutarate + L-Leucine | cytosol | 2.6.1.42, 2.6.1.6, 2.6.1.67 | - | -
ILETA_f: Isoleucine transaminase | 2-Oxoglutarate + L-Isoleucine → (S)-3-Methyl-2-oxopentanoate + L-Glutamate | cytosol | 2.6.1.42 | - | -
ILETA_b: Isoleucine transaminase | (S)-3-Methyl-2-oxopentanoate + L-Glutamate → 2-Oxoglutarate + L-Isoleucine | cytosol | 2.6.1.42 | - | -
LEUTA_f: Leucine transaminase | 2-Oxoglutarate + L-Leucine → 4-Methyl-2-oxopentanoate + L-Glutamate | cytosol | 2.6.1.42, 2.6.1.6, 2.6.1.67 | - | -
VALTA_b: Valine transaminase | 3-Methyl-2-oxobutanoate + L-Glutamate → 2-Oxoglutarate + L-Valine | cytosol | 2.6.1.42, 2.6.1.6 | - | -
VALTA_f: Valine transaminase | 2-Oxoglutarate + L-Valine → 3-Methyl-2-oxobutanoate + L-Glutamate | cytosol | 2.6.1.42, 2.6.1.6 | - | -
IPPMIa_f: 3-isopropylmalate dehydratase | 3-Carboxy-2-hydroxy-4-methylpentanoate → 2-Isopropylmaleate + H2O | cytosol | 4.2.1.33 | - | -
DHAD2: Dihydroxy-acid dehydratase (2,3-dihydroxy-3-methylpentanoate) | (R)-2,3-Dihydroxy-3-methylpentanoate → (S)-3-Methyl-2-oxopentanoate + H2O | cytosol | 4.2.1.9 | - | -
OCOAT1r_f | Acetoacetate + Succinyl-CoA → Acetoacetyl-CoA + Succinate | cytosol | - | - | -
OCOAT1r_b | Acetoacetyl-CoA + Succinate → Acetoacetate + Succinyl-CoA | cytosol | - | - | -